# Biosynthesis of secondary metabolites - Scomber japonicus (chub mackerel) (part 3 of 3)
KEGG pathway sjo01110
Organism: Scomber japonicus (chub mackerel) (Eukaryotes > Animals > Fishes > other Teleostei)
Genes are placed on KEGG's reference pathway by orthology. The organism may not use every step.

Further reactions
  L-2-Aminoadipate 6-semialdehyde <=> N6-(L-1,3-Dicarboxypropyl)-L-lysine. N6-(L-1,3-Dicarboxypropyl)-L-lysine + NAD+ + H2O <=> L-Glutamate + L-2-Aminoadipate 6-semialdehyde + NADH + H+ (R02313, EC 1.5.1.9). Catalysed by alpha-aminoadipic semialdehyde synthase: aass (128358975).
  N6-(L-1,3-Dicarboxypropyl)-L-lysine <=> L-Lysine. N6-(L-1,3-Dicarboxypropyl)-L-lysine + NADP+ + H2O <=> L-Lysine + 2-Oxoglutarate + NADPH + H+ (R00716, EC 1.5.1.8). Catalysed by alpha-aminoadipic semialdehyde synthase: aass.
  L-2-Aminoadipate <=> L-2-Aminoadipate 6-semialdehyde. L-2-Aminoadipate 6-semialdehyde + NAD+ + H2O <=> L-2-Aminoadipate + NADH + H+ (R03102, EC 1.2.1.31). Catalysed by aldehyde dehydrogenase family 7 member A1: aldh7a1.
  L-2-Aminoadipate <=> L-2-Aminoadipate 6-semialdehyde. L-2-Aminoadipate 6-semialdehyde + NADP+ + H2O <=> L-2-Aminoadipate + NADPH + H+ (R03103, EC 1.2.1.31). Catalysed by aldehyde dehydrogenase family 7 member A1: aldh7a1.
  Cephalosporin C <=> (7R)-7-(5-Carboxy-5-oxopentanoyl)aminocephalosporinate. Cephalosporin C + H2O + Oxygen <=> (7R)-7-(5-Carboxy-5-oxopentanoyl)aminocephalosporinate + Ammonia + Hydrogen peroxide (R07400, EC 1.4.3.3). Catalysed by D-amino-acid oxidase: 128364378.
  S-Adenosyl-L-methionine <=> S-Adenosylmethioninamine. S-Adenosyl-L-methionine + H+ <=> S-Adenosylmethioninamine + CO2 (R00178, EC 4.1.1.50). Catalysed by S-adenosylmethionine decarboxylase: amd1 (128377062).
  L-Arginine <=> Urea + L-Ornithine. L-Arginine + H2O <=> L-Ornithine + Urea (R00551, EC 3.5.3.1). Catalysed by arginase: arg2 (128375635), arg1 (128381600).
  L-Arginine <=> L-Citrulline. 2 L-Arginine + 4 Oxygen + 3 NADPH + 3 H+ <=> 2 Nitric oxide + 2 L-Citrulline + 3 NADP+ + 4 H2O (R00557, EC 1.14.13.39). Catalysed by nitric-oxide synthase, brain: nos1 (128364109).
  Propanoyl-CoA <=> (S)-Methylmalonyl-CoA. ATP + Propanoyl-CoA + HCO3- <=> ADP + Orthophosphate + (S)-Methylmalonyl-CoA (R01859, EC 6.4.1.3). Catalysed by propionyl-CoA carboxylase alpha subunit: pcca (128372825); propionyl-CoA carboxylase beta subunit: pccb (128374838).
  Isocitrate <=> 2-Oxoglutarate. Isocitrate + NAD+ <=> 2-Oxoglutarate + CO2 + NADH + H+ (R00709, EC 1.1.1.41). Catalysed by isocitrate dehydrogenase (NAD+): idh3b (128355729), 128357427, 128357667, idh3a (128358713), 128359592.
  Isocitrate <=> Oxalosuccinate. Isocitrate + NADP+ <=> Oxalosuccinate + NADPH + H+ (R01899, EC 1.1.1.42). Catalysed by isocitrate dehydrogenase: idh2 (128358777), 128358939, idh1 (128367841).
  Oxalosuccinate <=> 2-Oxoglutarate. Oxalosuccinate <=> 2-Oxoglutarate + CO2 (R00268, EC 1.1.1.42). Catalysed by isocitrate dehydrogenase: idh2, 128358939, idh1.
  (S)-Malate <=> Fumarate. (S)-Malate <=> Fumarate + H2O (R01082, EC 4.2.1.2). Catalysed by fumarate hydratase, class II: fh (128361380).
  D-Glucose 1-phosphate <=> alpha-D-Glucose 6-phosphate (R00959, EC 5.4.2.2). Catalysed by phosphoglucomutase: pgm1 (128361693), 128368550; phosphoglucomutase / phosphopentomutase: pgm2 (128374351).
  alpha-D-Glucose 6-phosphate <=> beta-D-Glucose 6-phosphate (R02739, EC 5.3.1.9). Catalysed by glucose-6-phosphate isomerase: gpib (128378750).
  beta-D-Glucose 6-phosphate <=> D-Glucono-1,5-lactone 6-phosphate. beta-D-Glucose 6-phosphate + NADP+ <=> D-Glucono-1,5-lactone 6-phosphate + NADPH + H+ (R02736, EC 1.1.1.363, 1.1.1.49). Catalysed by glucose-6-phosphate 1-dehydrogenase: 128357306, 128357782; hexose-6-phosphate dehydrogenase: h6pd (128354960).
  D-Glucono-1,5-lactone 6-phosphate <=> 6-Phospho-D-gluconate. D-Glucono-1,5-lactone 6-phosphate + H2O <=> 6-Phospho-D-gluconate (R02035, EC 3.1.1.31). Catalysed by 6-phosphogluconolactonase: pgls (128379557); hexose-6-phosphate dehydrogenase: h6pd.
  6-Phospho-D-gluconate <=> D-Ribulose 5-phosphate. 6-Phospho-D-gluconate + NADP+ <=> D-Ribulose 5-phosphate + CO2 + NADPH + H+ (R01528, EC 1.1.1.44). Catalysed by 6-phosphogluconate dehydrogenase: pgd (128357420).
  6-Phospho-D-gluconate <=> D-Ribulose 5-phosphate. 6-Phospho-D-gluconate + NAD+ <=> D-Ribulose 5-phosphate + CO2 + NADH + H+ (R10221, EC 1.1.1.343). Catalysed by 6-phosphogluconate dehydrogenase: pgd.
  beta-D-Glucose 6-phosphate <=> D-Glucono-1,5-lactone 6-phosphate. beta-D-Glucose 6-phosphate + NAD+ <=> D-Glucono-1,5-lactone 6-phosphate + NADH + H+ (R10907, EC 1.1.1.363). Catalysed by glucose-6-phosphate 1-dehydrogenase: 128357306, 128357782.
  alpha-D-Glucose 6-phosphate <=> beta-D-Fructose 6-phosphate (R02740, EC 5.3.1.9). Catalysed by glucose-6-phosphate isomerase: gpib.
  alpha-D-Glucose 6-phosphate <=> D-Fructose 6-phosphate (R13199, EC 5.3.1.9). Catalysed by glucose-6-phosphate isomerase: gpib.
  D-Glucose 1-phosphate <=> D-Glucose 6-phosphate (R08639, EC 5.4.2.2). Catalysed by phosphoglucomutase: pgm1, 128368550.
  D-Glucose 6-phosphate <=> D-Glucose. ATP + D-Glucose <=> ADP + D-Glucose 6-phosphate (R00299, EC 2.7.1.1, 2.7.1.2). Catalysed by hexokinase: hk1 (128363342), 128363349, hk2 (128364326), 128375345; glucokinase: gck (128365387).
  D-Glucono-1,5-lactone <=> D-Gluconic acid. D-Glucono-1,5-lactone + H2O <=> D-Gluconic acid (R01519, EC 3.1.1.17). Catalysed by gluconolactonase: rgn (128354267).
  D-Gluconic acid <=> 6-Phospho-D-gluconate. ATP + D-Gluconic acid <=> ADP + 6-Phospho-D-gluconate (R01737, EC 2.7.1.12). Catalysed by gluconokinase: 128364578.
  D-Glucose 6-phosphate <=> D-Glucose. D-Glucose 6-phosphate + H2O <=> D-Glucose + Orthophosphate (R00303, EC 3.1.3.9). Catalysed by glucose-6-phosphatase: 128368375, 128378640, g6pc3 (128380887), g6pc1a.2 (128381504), g6pc1a.1 (128381507).
  D-Glucose 6-phosphate <=> D-Fructose 6-phosphate (R00771, EC 5.3.1.9). Catalysed by glucose-6-phosphate isomerase: gpib.
  D-Glucose 6-phosphate <=> 1D-myo-Inositol 3-phosphate (R07324, EC 5.5.1.4). Catalysed by myo-inositol-1-phosphate synthase: 128375270.
  1D-myo-Inositol 3-phosphate <=> myo-Inositol. 1D-myo-Inositol 3-phosphate + H2O <=> myo-Inositol + Orthophosphate (R01187, EC 3.1.3.25). Catalysed by myo-inositol-1(or 4)-monophosphatase: 128369322, impa1 (128369323), impa2 (128382414), 128382446.
  Starch <=> D-Glucose 1-phosphate. Starch + Orthophosphate <=> Amylose + D-Glucose 1-phosphate (R02111, EC 2.4.1.1). Catalysed by glycogen phosphorylase: pygma (128371369), pygl (128374866), pygmb (128384310); glycogen debranching enzyme: agla (128368814), 128382386.
  Starch <=> Maltose + Dextrin. Starch <=> Dextrin + Maltose (R02112, EC 3.2.1.1). Catalysed by alpha-amylase: amy2a (128368591).
  Maltodextrin <=> Maltose. Maltodextrin + H2O <=> Maltose (R11262, EC 3.2.1.1). Catalysed by alpha-amylase: amy2a.
  alpha,alpha-Trehalose <=> D-Glucose. alpha,alpha-Trehalose + H2O <=> 2 D-Glucose (R00010, EC 3.2.1.28). Catalysed by alpha,alpha-trehalase: treh (128360500).
  Succinate <=> Succinyl-CoA. GTP + Succinate + CoA <=> GDP + Orthophosphate + Succinyl-CoA (R00432, EC 6.2.1.4). Catalysed by succinyl-CoA synthetase alpha subunit: suclg1 (128372436); succinyl-CoA synthetase beta subunit: suclg2 (128354999), sucla2 (128367497).
  Succinate <=> Succinyl-CoA. ITP + Succinate + CoA <=> IDP + Orthophosphate + Succinyl-CoA (R00727, EC 6.2.1.4). Catalysed by succinyl-CoA synthetase alpha subunit: suclg1; succinyl-CoA synthetase beta subunit: suclg2, sucla2.
  Succinate <=> Fumarate. Quinone + Succinate <=> Hydroquinone + Fumarate (R02164, EC 1.3.5.1). Catalysed by succinate dehydrogenase (ubiquinone) flavoprotein subunit: sdha (128366212); succinate dehydrogenase (ubiquinone) iron-sulfur subunit: sdhb (128356203), 128357216; succinate dehydrogenase (ubiquinone) cytochrome b560 subunit: sdhc (128368865); succinate dehydrogenase (ubiquinone) membrane anchor subunit: sdhdb (128360421).
  L-Threonine <=> Glycine. L-Threonine <=> Glycine + Acetaldehyde (R00751, EC 4.1.2.48). Catalysed by threonine aldolase: tha1 (128381635).
  L-Threonine <=> 2-Oxobutanoate. L-Threonine <=> 2-Oxobutanoate + Ammonia (R00996, EC 4.3.1.19). Catalysed by threonine dehydratase: 128373357; L-serine/L-threonine ammonia-lyase: 128365120, sdsl.
  Fe-coproporphyrin III <=> Coproporphyrin III. Fe-coproporphyrin III + 2 H+ <=> Coproporphyrin III + Fe2+ (R11329, EC 4.99.1.9). Catalysed by protoporphyrin/coproporphyrin ferrochelatase: fech.
  Aminofructose 6-phosphate <=> Iminoerythrose 4-phosphate. Aminofructose 6-phosphate + D-Ribose 5-phosphate <=> Iminoerythrose 4-phosphate + Sedoheptulose 7-phosphate (R06590, EC 2.2.1.1). Catalysed by transketolase: 128355485, tktb, 128357333.
  Cadaverine <=> 5-Aminopentanal. Cadaverine + H2O + Oxygen <=> 5-Aminopentanal + Ammonia + Hydrogen peroxide (R06740, EC 1.4.3.21). Catalysed by primary-amine oxidase: 128378641, 128379627.
  AMP <=> ADP. ADP + H2O <=> AMP + Orthophosphate (R00122, EC 3.6.1.5). Catalysed by apyrase: entpd3, entpd1.
  AMP <=> ADP. ATP + AMP <=> 2 ADP (R00127, EC 2.7.4.3). Catalysed by adenylate kinase: ak4 (128362385), ak8 (128364190), ak5 (128369016), ak2 (128374316), ak7b (128374997), 128376870, ak1 (128380307); adenylate kinase: ak6 (128365347); adenylate/nucleoside-diphosphate kinase: ak9.
  AMP <=> IMP. AMP + H2O <=> IMP + Ammonia (R00181, EC 3.5.4.6). Catalysed by AMP deaminase: 128355072, ampd2b (128356979), ampd1 (128357527), ampd3b (128358931), ampd3a (128363307).
  IMP <=> 1-(5'-Phosphoribosyl)-5-formamido-4-imidazolecarboxamide. IMP + H2O <=> 1-(5'-Phosphoribosyl)-5-formamido-4-imidazolecarboxamide (R01127, EC 3.5.4.10). Catalysed by phosphoribosylaminoimidazolecarboxamide formyltransferase / IMP cyclohydrolase: atic (128362202).
  IMP <=> Xanthosine 5'-phosphate. IMP + NAD+ + H2O <=> Xanthosine 5'-phosphate + NADH + H+ (R01130, EC 1.1.1.205). Catalysed by IMP dehydrogenase: impdh2 (128357440), impdh1a (128358520), 128385102.
  Xanthosine 5'-phosphate <=> Xanthine. Xanthosine 5'-phosphate + Diphosphate <=> Xanthine + 5-Phospho-alpha-D-ribose 1-diphosphate (R02142, EC 2.4.2.8). Catalysed by hypoxanthine phosphoribosyltransferase: hprt1l (128358631), hprt1 (128363390).
  Xanthosine 5'-phosphate <=> Xanthosine. Xanthosine 5'-phosphate + H2O <=> Xanthosine + Orthophosphate (R02719, EC 3.1.3.5). Catalysed by 5'-nucleotidase: 128359171, nt5c2a (128372765), nt5c1aa (128374227), 128375398, 128375497, 128377080, nt5c2l1 (128380214), nt5c2b (128381460), 128381754; 5'-nucleotidase: nt5e (128377276).
  Xanthosine <=> Xanthine. Xanthosine + Orthophosphate <=> Xanthine + alpha-D-Ribose 1-phosphate (R02297, EC 2.4.2.1). Catalysed by purine-nucleoside phosphorylase: pnp4a (128356109), pnp6 (128359484), pnp4b (128367050), pnp5b (128368872), pnp5a (128383952).
  AMP <=> ADP. Nucleoside triphosphate + AMP <=> NDP + ADP (R00333, EC 2.7.4.10). Catalysed by nucleoside-triphosphate--adenylate kinase: ak3 (128379803).
  L-Asparagine <=> L-Aspartate. L-Asparagine + H2O <=> L-Aspartate + Ammonia (R00485, EC 3.5.1.1). Catalysed by L-asparaginase / beta-aspartyl-peptidase: si:dkey-103j14.5 (128372470), asrgl1 (128373406).
  Sulfate <=> Adenylyl sulfate. ATP + Sulfate <=> Diphosphate + Adenylyl sulfate (R00529, EC 2.7.7.4). Catalysed by 3'-phosphoadenosine 5'-phosphosulfate synthase: 128372860, papss1 (128374175).
  L-Asparagine <=> L-Aspartate. ATP + L-Aspartate + L-Glutamine + H2O <=> AMP + Diphosphate + L-Asparagine + L-Glutamate (R00578, EC 6.3.5.4). Catalysed by asparagine synthase (glutamine-hydrolysing): asns (128373813).
  N-Acetylornithine <=> L-Ornithine. N-Acetylornithine + H2O <=> Acetate + L-Ornithine (R00669, EC 3.5.1.14). Catalysed by aminoacylase: 128355591.
  (S)-Lactate <=> Pyruvate. (S)-Lactate + NAD+ <=> Pyruvate + NADH + H+ (R00703, EC 1.1.1.27). Catalysed by L-lactate dehydrogenase: ldhba (128353074), 128358448, ldha (128358676).
  Ethanol <=> Acetaldehyde. Ethanol + NADP+ <=> Acetaldehyde + NADPH + H+ (R00746, EC 1.1.1.2). Catalysed by alcohol dehydrogenase (NADP+): akr1a1b (128361864), akr1a1a (128364750).
  Ethanol <=> Acetaldehyde. Ethanol + NAD+ <=> Acetaldehyde + NADH + H+ (R00754, EC 1.1.1.1). Catalysed by S-(hydroxymethyl)glutathione dehydrogenase / alcohol dehydrogenase: 128362555, 128362574, 128375030, 128375031, 128375191.
  5-Phosphoribosylamine <=> 5-Phospho-alpha-D-ribose 1-diphosphate. 5-Phosphoribosylamine + Diphosphate + L-Glutamate <=> L-Glutamine + 5-Phospho-alpha-D-ribose 1-diphosphate + H2O (R01072, EC 2.4.2.14). Catalysed by amidophosphoribosyltransferase: ppat (128362115).
  L-Leucine <=> 4-Methyl-2-oxopentanoate. L-Leucine + 2-Oxoglutarate <=> 4-Methyl-2-oxopentanoate + L-Glutamate (R01090, EC 2.6.1.42). Catalysed by branched-chain amino acid aminotransferase: bcat1, bcat2.
  Butanoyl-CoA <=> Crotonoyl-CoA. Butanoyl-CoA + FAD <=> FADH2 + Crotonoyl-CoA (R01175, EC 1.3.3.6, 1.3.8.1, 1.3.8.7). Catalysed by acyl-CoA oxidase: acox1, acox3; butyryl-CoA dehydrogenase: acads (128380142); acyl-CoA dehydrogenase: acadm (128369272); short-chain 2-methylacyl-CoA dehydrogenase: acadsb (128381333).
  alpha-D-Glucose <=> beta-D-Glucose (R01602, EC 5.1.3.3). Catalysed by aldose 1-epimerase: galm (128372964).
  beta-D-Glucose <=> beta-D-Glucose 6-phosphate. ATP + beta-D-Glucose <=> ADP + beta-D-Glucose 6-phosphate (R01600, EC 2.7.1.1, 2.7.1.2). Catalysed by hexokinase: hk1, 128363349, hk2, 128375345; glucokinase: gck.
  beta-D-Glucose <=> beta-D-Glucose 6-phosphate. beta-D-Glucose + ADP <=> beta-D-Glucose 6-phosphate + AMP (R09086, EC 2.7.1.147). Catalysed by ADP-dependent glucokinase: adpgk2 (128356796), adpgk (128358517).
  alpha-D-Glucose <=> alpha-D-Glucose 6-phosphate. ATP + alpha-D-Glucose <=> ADP + alpha-D-Glucose 6-phosphate (R01786, EC 2.7.1.1, 2.7.1.2). Catalysed by hexokinase: hk1, 128363349, hk2, 128375345; glucokinase: gck.
  (S)-3-Hydroxybutanoyl-CoA <=> Acetoacetyl-CoA. (S)-3-Hydroxybutanoyl-CoA + NAD+ <=> Acetoacetyl-CoA + NADH + H+ (R01975, EC 1.1.1.35). Catalysed by 3-hydroxyacyl-CoA dehydrogenase: hadh (128380250); enoyl-CoA hydratase / 3-hydroxyacyl-CoA dehydrogenase / 3,2-trans-enoyl-CoA isomerase: ehhadh (128367872).
  2-Hexaprenyl-3-methyl-5-hydroxy-6-methoxy-1,4-benzoquinone <=> Ubiquinone-6. 2-Hexaprenyl-3-methyl-5-hydroxy-6-methoxy-1,4-benzoquinone + S-Adenosyl-L-methionine <=> Ubiquinone-6 + S-Adenosyl-L-homocysteine (R02175, EC 2.1.1.64). Catalysed by polyprenyldihydroxybenzoate methyltransferase / 3-demethylubiquinol 3-O-methyltransferase: coq3.
  Bilirubin <=> Bilirubin beta-diglucuronide. 2 UDP-glucuronate + Bilirubin <=> 2 UDP + Bilirubin beta-diglucuronide (R02389, EC 2.4.1.17). Catalysed by glucuronosyltransferase: 128355659, 128359320, 128359333, 128364547, 128364548, 128364690, 128365427, 128365428, 128365430, 128365431, 128365432, 128365433, 128365434, 128368340, 128369359, 128369360, 128369361, 128369387, ugt5d1 (128371334), 128376997, 128377094, 128377188, 128378347, 128379223, 128381214, ugt5g1 (128383385).
  Bilirubin beta-diglucuronide <=> D-Urobilinogen. Bilirubin beta-diglucuronide + 2 H2O + 3 Reduced acceptor <=> D-Urobilinogen + 2 D-Glucuronate + 3 Acceptor (R04979, EC 3.2.1.31). Catalysed by beta-glucuronidase: gusb (128371439).
  Bilirubin <=> Biliverdin. Bilirubin + NAD+ <=> Biliverdin + NADH + H+ (R02391, EC 1.3.1.24). Catalysed by biliverdin reductase: blvra (128369249); biliverdin reductase / flavin reductase: blvrb (128360742).
  Bilirubin <=> Biliverdin. Bilirubin + NADP+ <=> Biliverdin + NADPH + H+ (R02393, EC 1.3.1.24). Catalysed by biliverdin reductase: blvra; biliverdin reductase / flavin reductase: blvrb.
  Prunasin <=> Mandelonitrile. Prunasin + H2O <=> Mandelonitrile + D-Glucose (R02558, EC 3.2.1.21). Catalysed by beta-glucosidase: gba3.
  Long-chain acyl-CoA <=> Long-chain fatty acid. Long-chain acyl-CoA + H2O <=> Long-chain fatty acid + CoA (R09450, EC 3.1.2.2). Catalysed by acyl-coenzyme A thioesterase 1/2/4: 128358950, 128359167, 128369220, 128369226, 128369228, 128369509, 128369513, 128369692, 128377097; acyl-coenzyme A thioesterase THEM4: them4 (128366344); acyl-coenzyme A thioesterase 7: acot7 (128356842).
  Long-chain acyl-CoA <=> Long-chain alcohol. Long-chain acyl-CoA + 2 NADPH + 2 H+ <=> Long-chain alcohol + 2 NADP+ + CoA (R10104, EC 1.2.1.84). Catalysed by alcohol-forming fatty acyl-CoA reductase: si:dkey-97m3.1 (128353199), far1 (128358909).
  Prunasin <=> Amygdalin. Prunasin + D-Glucose <=> Amygdalin + H2O (R02985, EC 3.2.1.21). Catalysed by beta-glucosidase: gba3.
  (S)-3-Hydroxybutanoyl-CoA <=> Crotonoyl-CoA. (S)-3-Hydroxybutanoyl-CoA <=> Crotonoyl-CoA + H2O (R03026, EC 4.2.1.17). Catalysed by enoyl-CoA hydratase: echs1 (128373002); enoyl-CoA hydratase / 3-hydroxyacyl-CoA dehydrogenase / 3,2-trans-enoyl-CoA isomerase: ehhadh; enoyl-CoA hydratase / long-chain 3-hydroxyacyl-CoA dehydrogenase: hadhab (128375162).
  (S)-2-Methylbutanoyl-CoA <=> 2-Methylbut-2-enoyl-CoA. (S)-2-Methylbutanoyl-CoA + Acceptor <=> 2-Methylbut-2-enoyl-CoA + Reduced acceptor (R03172, EC 1.3.8.1, 1.3.8.5, 1.3.8.7). Catalysed by butyryl-CoA dehydrogenase: acads; acyl-CoA dehydrogenase: acadm; short-chain 2-methylacyl-CoA dehydrogenase: acadsb.
  Links (S)-2-Methylbutanoyl-CoA and CoA. (S)-2-Methylbutanoyl-CoA + Enzyme N6-(dihydrolipoyl)lysine <=> CoA + [Dihydrolipoyllysine-residue (2-methylpropanoyl)transferase] S-(2-methylbutanoyl)dihydrolipoyllysine (R03174, EC 2.3.1.168). Catalysed by 2-oxoisovalerate dehydrogenase E2 component (dihydrolipoyl transacylase): dbt (128362390).
  Lathosterol <=> 5alpha-Cholest-8-en-3beta-ol (R03353, EC 5.3.3.5). Catalysed by cholestenol Delta-isomerase: ebp.
  Calcidiol <=> Vitamin D3. Calcidiol + [Oxidized NADPH---hemoprotein reductase] + H2O <=> Vitamin D3 + [Reduced NADPH---hemoprotein reductase] + Oxygen (R03611, EC 1.14.14.24). Catalysed by vitamin D 25-hydroxylase: cyp2r1 (128363921).
  5-Phosphoribosylamine <=> 5'-Phosphoribosylglycinamide. ATP + 5-Phosphoribosylamine + Glycine <=> ADP + Orthophosphate + 5'-Phosphoribosylglycinamide (R04144, EC 6.3.4.13). Catalysed by phosphoribosylamine--glycine ligase / phosphoribosylglycinamide formyltransferase / phosphoribosylformylglycinamidine cyclo-ligase: gart (128354124).
  5'-Phosphoribosylglycinamide <=> 5'-Phosphoribosyl-N-formylglycinamide. 10-Formyltetrahydrofolate + 5'-Phosphoribosylglycinamide <=> Tetrahydrofolate + 5'-Phosphoribosyl-N-formylglycinamide (R04325, EC 2.1.2.2). Catalysed by phosphoribosylamine--glycine ligase / phosphoribosylglycinamide formyltransferase / phosphoribosylformylglycinamidine cyclo-ligase: gart.
  5'-Phosphoribosyl-N-formylglycinamide <=> 2-(Formamido)-N1-(5'-phosphoribosyl)acetamidine. ATP + 5'-Phosphoribosyl-N-formylglycinamide + L-Glutamine + H2O <=> ADP + Orthophosphate + 2-(Formamido)-N1-(5'-phosphoribosyl)acetamidine + L-Glutamate (R04463, EC 6.3.5.3). Catalysed by phosphoribosylformylglycinamidine synthase: pfas (128361264).
  2-(Formamido)-N1-(5'-phosphoribosyl)acetamidine <=> Aminoimidazole ribotide. ATP + 2-(Formamido)-N1-(5'-phosphoribosyl)acetamidine <=> ADP + Orthophosphate + Aminoimidazole ribotide (R04208, EC 6.3.3.1). Catalysed by phosphoribosylamine--glycine ligase / phosphoribosylglycinamide formyltransferase / phosphoribosylformylglycinamidine cyclo-ligase: gart.
  1-(5-Phospho-D-ribosyl)-5-amino-4-imidazolecarboxylate <=> Aminoimidazole ribotide. 1-(5-Phospho-D-ribosyl)-5-amino-4-imidazolecarboxylate <=> Aminoimidazole ribotide + CO2 (R04209, EC 4.1.1.21). Catalysed by phosphoribosylaminoimidazole carboxylase / phosphoribosylaminoimidazole-succinocarboxamide synthase: paics (128362114).
  1-(5-Phospho-D-ribosyl)-5-amino-4-imidazolecarboxylate <=> 1-(5'-Phosphoribosyl)-5-amino-4-(N-succinocarboxamide)-imidazole. ATP + 1-(5-Phospho-D-ribosyl)-5-amino-4-imidazolecarboxylate + L-Aspartate <=> ADP + Orthophosphate + 1-(5'-Phosphoribosyl)-5-amino-4-(N-succinocarboxamide)-imidazole (R04591, EC 6.3.2.6). Catalysed by phosphoribosylaminoimidazole carboxylase / phosphoribosylaminoimidazole-succinocarboxamide synthase: paics.
  1-(5'-Phosphoribosyl)-5-amino-4-(N-succinocarboxamide)-imidazole <=> 1-(5'-Phosphoribosyl)-5-amino-4-imidazolecarboxamide. 1-(5'-Phosphoribosyl)-5-amino-4-(N-succinocarboxamide)-imidazole <=> Fumarate + 1-(5'-Phosphoribosyl)-5-amino-4-imidazolecarboxamide (R04559, EC 4.3.2.2). Catalysed by adenylosuccinate lyase: adsl (128378457).
  1-(5'-Phosphoribosyl)-5-amino-4-imidazolecarboxamide <=> 1-(5'-Phosphoribosyl)-5-formamido-4-imidazolecarboxamide. 10-Formyltetrahydrofolate + 1-(5'-Phosphoribosyl)-5-amino-4-imidazolecarboxamide <=> Tetrahydrofolate + 1-(5'-Phosphoribosyl)-5-formamido-4-imidazolecarboxamide (R04560, EC 2.1.2.3). Catalysed by phosphoribosylaminoimidazolecarboxamide formyltransferase / IMP cyclohydrolase: atic.
  (2S,3S)-3-Hydroxy-2-methylbutanoyl-CoA <=> 2-Methylacetoacetyl-CoA. (2S,3S)-3-Hydroxy-2-methylbutanoyl-CoA + NAD+ <=> 2-Methylacetoacetyl-CoA + NADH + H+ (R04203, EC 1.1.1.178, 1.1.1.35). Catalysed by 3-hydroxyacyl-CoA dehydrogenase: hadh; enoyl-CoA hydratase / 3-hydroxyacyl-CoA dehydrogenase / 3,2-trans-enoyl-CoA isomerase: ehhadh; 3-hydroxyacyl-CoA dehydrogenase / 3-hydroxy-2-methylbutyryl-CoA dehydrogenase: hsd17b10 (128357055).
  (2S,3S)-3-Hydroxy-2-methylbutanoyl-CoA <=> 2-Methylbut-2-enoyl-CoA. (2S,3S)-3-Hydroxy-2-methylbutanoyl-CoA <=> 2-Methylbut-2-enoyl-CoA + H2O (R04204, EC 4.2.1.17). Catalysed by enoyl-CoA hydratase: echs1; enoyl-CoA hydratase / 3-hydroxyacyl-CoA dehydrogenase / 3,2-trans-enoyl-CoA isomerase: ehhadh; enoyl-CoA hydratase / long-chain 3-hydroxyacyl-CoA dehydrogenase: hadhab.
  Lathosterol <=> 7-Dehydrocholesterol. Lathosterol + 2 Ferrocytochrome b5 + Oxygen + 2 H+ <=> 7-Dehydrocholesterol + 2 Ferricytochrome b5 + 2 H2O (R07215, EC 1.14.19.20). Catalysed by Delta7-sterol 5-desaturase: 128359104, 128371521.
  1,7-Dimethylxanthine <=> 5-Acetylamino-6-formylamino-3-methyluracil (R07940, EC 2.3.1.5). Catalysed by arylamine N-acetyltransferase: 128356562, 128357018.
  1,7-Dimethylxanthine <=> 1,7-Dimethyluric acid. 1,7-Dimethylxanthine + Oxygen + H2O <=> 1,7-Dimethyluric acid + Hydrogen peroxide (R07977, EC 1.17.3.2). Catalysed by xanthine dehydrogenase/oxidase: xdh (128354290).
  alpha-D-Glucose <=> alpha-D-Glucose 6-phosphate. alpha-D-Glucose + ADP <=> alpha-D-Glucose 6-phosphate + AMP (R09085, EC 2.7.1.147). Catalysed by ADP-dependent glucokinase: adpgk2, adpgk.
  Very-long-chain (3R)-3-hydroxyacyl-CoA <=> Very-long-chain 3-oxoacyl-CoA. Very-long-chain (3R)-3-hydroxyacyl-CoA + NADP+ <=> Very-long-chain 3-oxoacyl-CoA + NADPH + H+ (R10826, EC 1.1.1.330). Catalysed by 17beta-estradiol 17-dehydrogenase / very-long-chain 3-oxoacyl-CoA reductase: hsd17b12a (128358314), hsd20b2 (128370927), hsd17b12b (128382819).
  Very-long-chain (3R)-3-hydroxyacyl-CoA <=> Very-long-chain trans-2,3-dehydroacyl-CoA. Very-long-chain (3R)-3-hydroxyacyl-CoA <=> Very-long-chain trans-2,3-dehydroacyl-CoA + H2O (R10827, EC 4.2.1.134). Catalysed by very-long-chain (3R)-3-hydroxyacyl-CoA dehydratase: 128354976, hacd3 (128358866), hacd2 (128367613), hacd1 (128382178), hacd4 (128384368).
  Very-long-chain trans-2,3-dehydroacyl-CoA <=> Very-long-chain acyl-CoA. Very-long-chain acyl-CoA + NADP+ <=> Very-long-chain trans-2,3-dehydroacyl-CoA + NADPH + H+ (R10828, EC 1.3.1.93). Catalysed by very-long-chain enoyl-CoA reductase: tecrb (128371375), tecra (128379556), tecrl2a (128382735).
  UDP-glucose <=> D-Glucose 1-phosphate. UDP-glucose + H2O <=> UMP + D-Glucose 1-phosphate (R00287, EC 3.6.1.9). Catalysed by ectonucleotide pyrophosphatase/phosphodiesterase family member 1/3: 128374592, enpp1 (128377220).
  UDP-glucose <=> D-Glucose 1-phosphate. UTP + D-Glucose 1-phosphate <=> Diphosphate + UDP-glucose (R00289, EC 2.7.7.9). Catalysed by UTP--glucose-1-phosphate uridylyltransferase: ugp2b (128372737), 128376768.
  UDP-glucose <=> Amylose. UDP-glucose + Amylose <=> UDP + Amylose (R00292, EC 2.4.1.11). Catalysed by glycogen synthase: gys2 (128353274), gys1 (128378731); glycogenin: gyg2 (128354487), 128375189, 128382622.
  D-Fructose <=> D-Fructose 6-phosphate. ATP + D-Fructose <=> ADP + D-Fructose 6-phosphate (R00760, EC 2.7.1.1). Catalysed by hexokinase: hk1, 128363349, hk2, 128375345.
  Sucrose <=> D-Fructose. Sucrose + H2O <=> D-Fructose + D-Glucose (R00801, EC 3.2.1.20). Catalysed by maltase-glucoamylase: si (128360105); lysosomal alpha-glucosidase: gaa2 (128367499), gaa (128378480); neutral alpha-glucosidase C: ganc (128375074).
  (S)-3-Methyl-2-oxopentanoic acid + Enzyme N6-(lipoyl)lysine <=> [Dihydrolipoyllysine-residue (2-methylpropanoyl)transferase] S-(2-methylbutanoyl)dihydrolipoyllysine + CO2 (R04225, EC 1.2.4.4). Catalysed by 2-oxoisovalerate dehydrogenase E1 component subunit alpha: bckdha (128360640); 2-oxoisovalerate dehydrogenase E1 component subunit beta: bckdhb (128367100).
  Episterol + 2 Ferrocytochrome b5 + Oxygen + 2 H+ <=> 5,7,24(28)-Ergostatrienol + 2 Ferricytochrome b5 + 2 H2O (R07505). Catalysed by Delta7-sterol 5-desaturase: 128359104, 128371521.
  Enzyme N6-(dihydrolipoyl)lysine + NAD+ <=> Enzyme N6-(lipoyl)lysine + NADH + H+ (R07618, EC 1.8.1.4). Catalysed by dihydrolipoyl dehydrogenase: dldh.

Other genes on the map
  pdhx (128359095): dihydrolipoamide dehydrogenase-binding protein of pyruvate dehydrogenase complex [K13997]
  bpnt2 (128369141): inositol monophosphatase 3 [K15759; EC 3.1.3.7]

Modules complete in this genome
  C10-C20 isoprenoid biosynthesis, non-plant eukaryotes (M00367)
  C5 isoprenoid biosynthesis, mevalonate pathway (M00095)
  Heme biosynthesis, animals and fungi, glycine => heme (M00868)
